One subsystem of Path2Models BMID000000141405, a genome-scale metabolic model of Acinetobacter baumannii (strain AYE): 2 reactions and 2 genes.
The model assigns no subsystems; reactions are grouped by the KEGG pathway of their KEGG reaction, so a group may be only a fragment of its pathway. Arrows are two-way because the pipeline did not curate directions.

reaction | equation | compartment | EC | gene rule | PMID
3alpha,7alpha-dihydroxy-5beta-cholestanoyl-CoA 25-epimerase | (25R)-3alpha,7alpha-dihydroxy-5beta-cholestan-26-oyl-CoA(4-) <-> (25S)-3α,7α-dihydroxy-5β-cholestanoyl-CoA | intracellular | 5.1.99.4 | MetaCyc_GJXF_2231_MONOMER or MetaCyc_GJXF_2985_MONOMER | -
3alpha,7alpha,12alpha-trihydroxy-5beta-cholestan-26-oyl-CoA 25-epimerase | (25R)-3alpha,7alpha,12alpha-trihydroxy-5beta-cholestan-26-oyl-CoA(4-) <-> (25S)-3α,7α,12α-trihydroxy-5β-cholestanoyl-CoA | intracellular | 5.1.99.4 | MetaCyc_GJXF_2231_MONOMER or MetaCyc_GJXF_2985_MONOMER | -

Genes: MetaCyc_GJXF_2231_MONOMER, MetaCyc_GJXF_2985_MONOMER

Subsystem: Primary bile acid biosynthesis